One subsystem of The Consensus Genome-Scale Metabolic Model of Yeast (SysBioChalmers/yeast-GEM), a genome-scale metabolic model of Saccharomyces cerevisiae S288C: 12 reactions and 10 genes.

1. 5-formethyltetrahydrofolate cyclo-ligase, EC 6.3.3.2
   5-formyltetrahydrofolic acid + ATP => 5,10-methenyl-THF + ADP + phosphate  (cytoplasm)
   Genes: FAU1
   KEGG R02301; MetaNetX MNXR99668

2. methenyltetrahydrofolate cyclohydrolase, EC 1.5.1.5, 3.5.4.9, 6.3.4.3
   5,10-methenyl-THF + H2O <=> 10-formyl-THF + H+  (cytoplasm)
   Genes: ADE3
   KEGG R01655; MetaNetX MNXR101748

3. formate-tetrahydrofolate ligase, EC 1.5.1.5, 3.5.4.9, 6.3.4.3
   ATP + formate + THF <=> 10-formyl-THF + ADP + phosphate  (cytoplasm)
   Genes: ADE3
   Evidence: PMID 10871621, 1916088, 8852837
   KEGG R00943; MetaNetX MNXR99672

4. methylenetetrahydrofolate dehydrogenase (NADP), EC 1.5.1.5, 3.5.4.9, 6.3.4.3
   5,10-methenyl-THF + NADPH => 5,10-methylenetetrahydrofolate + NADP(+)  (cytoplasm)
   Genes: ADE3
   KEGG R01220; MetaNetX MNXR101749

5. 5,10-methylenetetrahydrofolate reductase (NADPH), EC 1.5.1.20
   5,10-methylenetetrahydrofolate + H+ + NADPH => 5-methyltetrahydrofolate + NADP(+)  (cytoplasm)
   Genes: (MET13 and MET12) or MET13
   Evidence: PMID 21623372
   KEGG R01224; MetaNetX MNXR101752
   Note: model.S(601,63) curated (PR #222)

6. methylenetetrahydrofolate dehydrogenase (NAD), EC 1.5.1.15
   5,10-methylenetetrahydrofolate + NAD => 5,10-methenyl-THF + NADH  (cytoplasm)
   Genes: MTD1
   KEGG R01218; MetaNetX MNXR101750

7. formate-tetrahydrofolate ligase, EC 1.5.1.5, 3.5.4.9, 6.3.4.3
   ATP + formate + THF <=> 10-formyl-THF + ADP + phosphate  (mitochondrion)
   Genes: MIS1
   Evidence: PMID 10871621, 1916088, 8852837
   KEGG R00943; MetaNetX MNXR99672

8. methenyltetrahydrifikate cyclohydrolase, EC 1.5.1.5, 3.5.4.9, 6.3.4.3
   5,10-methenyl-THF + H2O <=> 10-formyl-THF + H+  (mitochondrion)
   Genes: MIS1
   KEGG R01655; MetaNetX MNXR101748

9. 5-formyltetrahydrofolate:10-formyltetrahydrofolate isomerase
   5-formyltetrahydrofolic acid + ATP + H2O => 10-formyl-THF + ADP + H+ + phosphate  (cytoplasm)
   Genes: FAU1
   MetaNetX MNXR99671

10. methylenetetrahydrofolate dehydrogenase (NADP), EC 1.5.1.5, 3.5.4.9, 6.3.4.3
   5,10-methenyl-THF + NADPH => 5,10-methylenetetrahydrofolate + NADP(+)  (mitochondrion)
   Genes: MIS1
   Evidence: PMID 10871621, 1916088, 8852837
   KEGG R01220; MetaNetX MNXR101749

11. tetrahydrofolate aminomethyltransferase, EC 1.4.4.2, 1.8.1.4, 2.1.2.10
   5,10-methenyl-THF + H2O => 5-formyltetrahydrofolic acid + H+  (mitochondrion)
   Genes: GCV3 and GCV1 and LPD1 and GCV2
   KEGG R02300; MetaNetX MNXR99614

12. 5-formethyltetrahydrofolate cyclo-ligase
   5-formyltetrahydrofolic acid + ATP => 5,10-methenyl-THF + ADP + phosphate  (mitochondrion)
   Genes: FAU1
   KEGG R02301; MetaNetX MNXR99668

Subsystem: One carbon pool by folate